blankName (saracardoso/Metabolic_Models): Transport reactions (part 20 of 22)
Organism: Homo sapiens
4034 reactions and 586 genes.

- deoxyguanosine [extracellular] + Na+ [extracellular] => deoxyguanosine [cytosol] + Na+ [cytosol]. MAR05041, encoded by SLC28A2. PMID 12856181, 10772724. MetaNetX MNXR105435. Closed in the default model.
- deoxyguanosine [cytosol] => deoxyguanosine [extracellular]. MAR06366, encoded by SLC29A1 or SLC29A2. PMID 12838422, 12006583, 14747464, 16595656, 17187757, 17279066, 7479738. MetaNetX MNXR97324. Closed in the default model.
- deoxyguanosine [extracellular] + 2 Na+ [extracellular] => deoxyguanosine [cytosol] + 2 Na+ [cytosol]. MAR06359, encoded by SLC28A3. PMID 12856181. Closed in the default model.
- deoxyguanosine [cytosol] => deoxyguanosine [mitochondria]. MAR04997, encoded by SLC29A1 or SLC29A2. PMID 12006583, 16595656, 17187757, 3566277. MetaNetX MNXR97324.
- ATP [cytosol] + H2O [cytosol] + S-glutathionyl-2-4-dinitrobenzene [cytosol] => ADP [cytosol] + H+ [cytosol] + Pi [cytosol] + S-glutathionyl-2-4-dinitrobenzene [extracellular]. MAR05444, encoded by ABCC5. MetaNetX MNXR105502. Closed in the default model.
- ATP [cytosol] + H2O [cytosol] + S-glutathionyl-ethacrynic acid [cytosol] => ADP [cytosol] + H+ [cytosol] + Pi [cytosol] + S-glutathionyl-ethacrynic acid [extracellular]. MAR05445, encoded by ABCC5. MetaNetX MNXR105503. Closed in the default model.
- Fe2+ [extracellular] + H+ [extracellular] => Fe2+ [cytosol] + H+ [cytosol]. MAR05987, encoded by SLC11A1 or SLC11A2 or SLC40A1. PMID 14530970. Rhea 29581, 29579; MetaNetX MNXR99505.
- Fe2+ [cytosol] => Fe2+ [extracellular]. MAR09197, encoded by SLC40A1. Rhea 28487, 28486.
- Fe2+ [cytosol] => Fe2+ [mitochondria]. MAR05420, encoded by SLC25A37 or SLC25A28. MetaNetX MNXR99501.
- Fe2+ [cytosol] + H+ [inner mitochondria] => Fe2+ [mitochondria] + H+ [mitochondria]. Transport of Iron (Fe2+), Mitochondrial, no gene assigned. PMID 10383398, 12755454. MetaNetX MNXR99501. Closed in the default model.
- H+ [extracellular] + zinc [extracellular] => H+ [cytosol] + zinc [cytosol]. MAR05989, encoded by SLC7A6 or SLC39A14 or SLC11A2 or SLC39A8 or SLC39A5 or SLC39A6 or SLC39A3 or SLC39A1 or SLC39A4 or SLC39A2 or SLC39A10. PMID 14530970. MetaNetX MNXR105981. Closed in the default model.
- zinc [cytosol] => zinc [extracellular]. MAR06370, encoded by SLC30A1. PMID 12748859. MetaNetX MNXR105280. Closed in the default model.
- H+ [extracellular] + thiamin [extracellular] => H+ [cytosol] + thiamin [cytosol]. MAR06059, encoded by SLC19A2 or SLC19A3. PMID 14770311. MetaNetX MNXR104829. Closed in the default model.
- ATP [cytosol] + H2O [cytosol] + thiamin [cytosol] => ADP [cytosol] + H+ [cytosol] + Pi [cytosol] + thiamin [extracellular]. Transport of Thiamine, no gene assigned. PMID 10964259, 8254515. MetaNetX MNXR104816. Closed in the default model.
- thiamin [extracellular] => thiamin [cytosol]. Thiamine Transprot (Passive - Red Blood Cell), no gene assigned. PMID 21749716. MetaNetX MNXR104831. Closed in the default model.
- H+ [cytosol] + thiamin [extracellular] <=> H+ [extracellular] + thiamin [cytosol]. Thiamine Transport in via Proton Antiport, encoded by SLC19A2 or SLC19A3. MetaNetX MNXR104829.
- HCO3- [cytosol] + prostaglandin D2 [extracellular] + S-glutathionyl-2-4-dinitrobenzene [cytosol] => HCO3- [extracellular] + prostaglandin D2 [cytosol] + S-glutathionyl-2-4-dinitrobenzene [extracellular]. MAR06185, encoded by SLCO1B1. PMID 14579113, 11076396. MetaNetX MNXR106176. Closed in the default model.
- HCO3- [cytosol] + prostaglandin D2 [extracellular] + S-glutathionyl-ethacrynic acid [cytosol] => HCO3- [extracellular] + prostaglandin D2 [cytosol] + S-glutathionyl-ethacrynic acid [extracellular]. MAR06186, encoded by SLCO1B1. PMID 14579113, 11076396. MetaNetX MNXR106177. Closed in the default model.
- HCO3- [cytosol] + prostaglandin F2alpha [extracellular] + S-glutathionyl-2-4-dinitrobenzene [cytosol] => HCO3- [extracellular] + prostaglandin F2alpha [cytosol] + S-glutathionyl-2-4-dinitrobenzene [extracellular]. MAR06200, encoded by SLCO1B1. PMID 14579113, 11076396. MetaNetX MNXR106191. Closed in the default model.
- HCO3- [cytosol] + prostaglandin F2alpha [extracellular] + S-glutathionyl-ethacrynic acid [cytosol] => HCO3- [extracellular] + prostaglandin F2alpha [cytosol] + S-glutathionyl-ethacrynic acid [extracellular]. MAR06201, encoded by SLCO1B1. PMID 14579113, 11076396. MetaNetX MNXR106192. Closed in the default model.
- deoxyinosine [extracellular] + Na+ [extracellular] => deoxyinosine [cytosol] + Na+ [cytosol]. MAR06354, encoded by SLC28A2 or SLC28A3. PMID 12856181, 10772724. MetaNetX MNXR106296. Closed in the default model.
- deoxyinosine [cytosol] => deoxyinosine [extracellular]. MAR06369, encoded by SLC29A1 or SLC29A2. PMID 12838422, 12006583, 14747464, 16595656, 17187757, 17279066, 7479738. MetaNetX MNXR97466. Closed in the default model.
- deoxyinosine [extracellular] + 2 Na+ [extracellular] => deoxyinosine [cytosol] + 2 Na+ [cytosol]. MAR06365, encoded by SLC28A3. PMID 12856181. Closed in the default model.
- nitrite [cytosol] <=> nitrite [extracellular]. MAR06991, no gene assigned. Rhea 28986, 28983.
- H+ [extracellular] + nitrite [extracellular] => H+ [cytosol] + nitrite [cytosol]. Nitrite Dioxide Transport, Assumed Diffusion, no gene assigned. Rhea 28982, 28979; MetaNetX MNXR101984. Closed in the default model.
- ATP [cytosol] + 2 Ca2+ [cytosol] + H2O [cytosol] => ADP [cytosol] + 2 Ca2+ [extracellular] + H+ [cytosol] + Pi [cytosol]. MAR07629 (EC 3.6.3.8), encoded by ATP2C1 or ATP2B4 or ATP2C2 or ATP2B3 or ATP2B1 or ATP2A3 or ATP2B2 or ATP2A2 or ATP2A1. MetaNetX MNXR96438. Closed in the default model.
- Ca2+ [extracellular] + 4 Na+ [cytosol] + NH4+ [extracellular] <=> Ca2+ [cytosol] + 4 Na+ [extracellular] + NH4+ [cytosol]. Na+/Ca2+-NH4+ Antiport, encoded by SLC24A1 or SLC24A2. PMID 10484410, 10662833, 11294880, 12379639, 14770312, 9478004. MetaNetX MNXR101921.
- Ca2+ [cytosol] + 3 Na+ [extracellular] => Ca2+ [extracellular] + 3 Na+ [cytosol]. MAR07630, encoded by SLC8A3 or SLC8A2 or SLC8A1. MetaNetX MNXR96461. Closed in the default model.
- Ca2+ [extracellular] => Ca2+ [cytosol]. Calcium (Ca+2) Transport via Diffusion (Extracellular to Cytosol), no gene assigned. PMID 21749716. MetaNetX MNXR96436. Closed in the default model.
- Ca2+ [cytosol] + K+ [cytosol] + 4 Na+ [extracellular] => Ca2+ [extracellular] + K+ [extracellular] + 4 Na+ [cytosol]. MAR07631, encoded by SLC24A1 or SLC24A4 or SLC24A2 or SLC24A3 or SLC24A5. MetaNetX MNXR101920. Closed in the default model.
- Ca2+ [cytosol] + 4 Na+ [extracellular] + NH3 [cytosol] => Ca2+ [extracellular] + 4 Na+ [cytosol] + NH3 [extracellular]. MAR07632, encoded by SLC24A1 or SLC24A2. MetaNetX MNXR101921. Closed in the default model.
- ATP [cytosol] + Ca2+ [cytosol] + H2O [cytosol] => ADP [cytosol] + Ca2+ [extracellular] + H+ [extracellular] + Pi [cytosol]. Ca ATPase (EC 3.6.3.6), encoded by ATP2B4 or ATP2B3 or ATP2B1 or ATP2B2. PMID 7876199, 8396145. MetaNetX MNXR96438.
- Ca2+ [cytosol] + H+ [extracellular] + homocarnosine [cytosol] => Ca2+ [extracellular] + H+ [cytosol] + homocarnosine [extracellular]. Transport of Homocarnosine, no gene assigned. PMID 24514908. Closed in the default model.
- D-aspartate [extracellular] + H+ [extracellular] + K+ [cytosol] + 3 Na+ [extracellular] => D-aspartate [cytosol] + H+ [cytosol] + K+ [extracellular] + 3 Na+ [cytosol]. MAR07639, encoded by SLC1A3 or SLC1A6 or SLC1A1 or SLC1A2 or SLC1A7. MetaNetX MNXR96082. Closed in the default model.
- D-aspartate [cytosol] <=> D-aspartate [peroxisome]. MAR07640, no gene assigned. MetaNetX MNXR96081.
- D-aspartate [cytosol] <=> D-aspartate [extracellular]. D-Aspartate Transport, Extracellular, no gene assigned. MetaNetX MNXR96081.
- ATP [cytosol] + estradiol-17beta 3-glucuronide [cytosol] + H2O [cytosol] => ADP [cytosol] + estradiol-17beta 3-glucuronide [extracellular] + H+ [cytosol] + Pi [cytosol]. MAR07650, encoded by ABCC4. MetaNetX MNXR97953.
- estradiol-17beta 3-glucuronide [extracellular] + HCO3- [cytosol] => estradiol-17beta 3-glucuronide [cytosol] + HCO3- [extracellular]. MAR07651, encoded by SLCO1A2 or SLCO4A1 or SLCO1B3 or SLCO1B1 or SLCO1C1. MetaNetX MNXR97952.
- estradiol-17beta 3-glucuronide [cytosol] <=> estradiol-17beta 3-glucuronide [endoplasmic reticulum]. MAR07649, encoded by SLCO1A2 or SLCO4A1 or SLCO1B3 or SLCO1B1 or SLCO1C1. MetaNetX MNXR97954.
- ATP [cytosol] + estradiol-17beta 3-glucuronide [extracellular] + H2O [cytosol] => ADP [cytosol] + estradiol-17beta 3-glucuronide [cytosol] + H+ [cytosol] + Pi [cytosol]. 17Beta-Estradiol 3-Glucosiduronic Acid Transport by ABCa8, encoded by ABCA8. Closed in the default model.
- biotin [extracellular] + H+ [extracellular] => biotin [cytosol] + H+ [cytosol]. MAR07666, encoded by SLC16A1. MetaNetX MNXR96334. Closed in the default model.
- biotin [cytosol] => biotin [nucleus]. MAR07665, no gene assigned. Rhea 28461, 28458; MetaNetX MNXR96333. Closed in the default model.
- biotin [cytosol] => biotin [extracellular]. Release of Biotin Across the Basolatral Membrane, no gene assigned. PMID 1953660, 21749321. Rhea 28459, 28458; MetaNetX MNXR96333. Closed in the default model.
- ATP [cytosol] + biotin [extracellular] + H2O [cytosol] + 2 Na+ [extracellular] => ADP [cytosol] + biotin [cytosol] + H+ [cytosol] + 2 Na+ [cytosol] + Pi [cytosol]. MAR07667, encoded by SLC5A6. MetaNetX MNXR96336.
- biotin [extracellular] + 2 Na+ [extracellular] => biotin [cytosol] + 2 Na+ [cytosol]. MAR09609, encoded by SLC5A6.
- ATP [cytosol] + biotin [extracellular] + H2O [cytosol] + Na+ [extracellular] => ADP [cytosol] + biotin [cytosol] + H+ [cytosol] + Na+ [cytosol] + Pi [cytosol]. Biotin Transport via Sodium Symport, encoded by SLC5A6. PMID 10329687, 10334869, 12646417, 15561972, 9516450. MetaNetX MNXR96336.
- biotin [extracellular] + H+ [cytosol] => biotin [cytosol] + H+ [extracellular]. Biotin Uptake (Antiport), encoded by SLC19A3. PMID 14770311, 15623830. MetaNetX MNXR96337. Closed in the default model.
- vitamin D3 [cytosol] => vitamin D3 [extracellular]. MAR08015, no gene assigned. MetaNetX MNXR105203.
- 2 HCO3- [cytosol] + Na+ [cytosol] => 2 HCO3- [extracellular] + Na+ [extracellular]. MAR08076, encoded by SLC4A7 or SLC4A4 or SLC4A9 or SLC4A5. MetaNetX MNXR94798. Closed in the default model.
- 3 HCO3- [cytosol] + Na+ [cytosol] => 3 HCO3- [extracellular] + Na+ [extracellular]. MAR08077, encoded by SLC4A7 or SLC4A4 or SLC4A9 or SLC4A5. MetaNetX MNXR94894. Closed in the default model.
- acetone [extracellular] + H+ [extracellular] => acetone [cytosol] + H+ [cytosol]. MAR08364, encoded by SLC16A7 or SLC16A3 or SLC16A1. MetaNetX MNXR95230. Closed in the default model.
- acetone [cytosol] + H+ [inner mitochondria] => acetone [mitochondria] + H+ [mitochondria]. MAR08365, encoded by SLC16A1. MetaNetX MNXR95230. Closed in the default model.
- acetone [mitochondria] => acetone [extracellular]. Free Diffusion, no gene assigned. PMID 4358819.
- bilirubin [extracellular] + HCO3- [cytosol] => bilirubin [cytosol] + HCO3- [extracellular]. MAR08635, encoded by SLCO1B1. MetaNetX MNXR96261. Closed in the default model.
- 2 ATP [cytosol] + 2 H2O [cytosol] + 3 L-metanephrine [cytosol] => 2 ADP [cytosol] + 2 H+ [cytosol] + 3 L-metanephrine [extracellular] + 2 Pi [cytosol]. MAR08922, no gene assigned. MetaNetX MNXR101465.
- L-metanephrine [extracellular] => L-metanephrine [cytosol]. Transport of Metanephrine, no gene assigned. PMID 24870542. Closed in the default model.
- ATP [cytosol] + H2O [cytosol] + L-metanephrine [cytosol] => ADP [cytosol] + H+ [cytosol] + L-metanephrine [extracellular] + Pi [cytosol]. Metanephrine Secretion via Secretory Vesicle (ATP Driven) (EC 1.1.1.37), no gene assigned. MetaNetX MNXR101465. Closed in the default model.
- ATP [cytosol] + H2O [cytosol] + phylloquinone [extracellular] => ADP [cytosol] + H+ [cytosol] + phylloquinone [cytosol] + Pi [cytosol]. MAR08923, no gene assigned. MetaNetX MNXR102652. Closed in the default model.
- phylloquinone [cytosol] => phylloquinone [extracellular]. Transport of Vitamin K into Lymph, no gene assigned. PMID 18841274. MetaNetX MNXR105205. Closed in the default model.
- D-proline [extracellular] + H+ [extracellular] => D-proline [cytosol] + H+ [cytosol]. MAR08929, encoded by SLC36A1. MetaNetX MNXR103188. Closed in the default model.
- D-proline [cytosol] => D-proline [extracellular]. D-Proline Transport, Extracellular, no gene assigned. MetaNetX MNXR103209. Closed in the default model.
- HCO3- [cytosol] + prostaglandin D2 [extracellular] => HCO3- [extracellular] + prostaglandin D2 [cytosol]. MAR08932, encoded by SLCO2A1. MetaNetX MNXR103198. Closed in the default model.
- etiocholanolone [cytosol] <=> etiocholanolone [extracellular]. MAR09178, no gene assigned.
- D-ornithine [cytosol] <=> D-ornithine [extracellular]. MAR09180, no gene assigned.
- creatinine [cytosol] <=> creatinine [extracellular]. MAR09195, encoded by SLC22A2.
- creatinine [extracellular] + H+ [extracellular] => creatinine [cytosol] + H+ [cytosol]. MAR09619, encoded by SLC47A1 or SLC47A2. Closed in the default model.
- coproporphyrin I [cytosol] <=> coproporphyrin I [extracellular]. MAR09649, no gene assigned.
- coproporphyrin I [extracellular] + HCO3- [cytosol] => coproporphyrin I [cytosol] + HCO3- [extracellular]. Transport by OATP1B Carriers into Extracellular Space, encoded by SLCO1B3 or SLCO1B1. PMID 26383540. Closed in the default model.
- ATP [cytosol] + coproporphyrin I [cytosol] + H2O [cytosol] => ADP [cytosol] + coproporphyrin I [extracellular] + H+ [cytosol] + Pi [cytosol]. Transport by Atb Binding Cassette Transporter ABCc2 into Extracellular Space (EC 3.6.3.44), encoded by ABCC2. PMID 19656454. Closed in the default model.
- coproporphyrin III [cytosol] <=> coproporphyrin III [extracellular]. MAR09650, no gene assigned.
- coproporphyrin III [extracellular] + HCO3- [cytosol] => coproporphyrin III [cytosol] + HCO3- [extracellular]. Transport by OATP1B Carriers into Extracellular Space (EC 3.6.3.44), encoded by SLCO1B3 or SLCO1B1 or SLCO2B1. PMID 26383540. Closed in the default model.
- ATP [cytosol] + coproporphyrin III [cytosol] + H2O [cytosol] => ADP [cytosol] + coproporphyrin III [extracellular] + H+ [cytosol] + Pi [cytosol]. Transport by Atb Binding Cassette Transporter ABCc2 into Extracellular Space, encoded by ABCC2 or ABCB6. PMID 19656454, 25573285. Closed in the default model.
- vitamin D3 [cytosol] + H+ [inner mitochondria] => H+ [mitochondria] + vitamin D3 [mitochondria]. MAR02116, encoded by FOSL1. Closed in the default model.
- vitamin D3 [mitochondria] => vitamin D3 [cytosol]. Vitamin D3 Transport from Mitochondria, no gene assigned. MetaNetX MNXR105203. Closed in the default model.
- vitamin D3 [cytosol] => vitamin D3 [mitochondria]. Vitamin D3 Transport in Mitochondria, no gene assigned. MetaNetX MNXR105203. Closed in the default model.
- calcitriol [cytosol] <=> calcitriol [mitochondria]. MAR02127, no gene assigned.
- calcitriol + H+ + NADPH + O2 => calcitetrol + H2O + NADP+ in the mitochondria. MAR02141 (EC 1.14.13.126), encoded by CYP24A1. KEGG R09515.
- 5-aminolevulinate [cytosol] <=> 5-aminolevulinate [mitochondria]. MAR04743, no gene assigned. Rhea 64819, 64816; MetaNetX MNXR95062.
- ATP [mitochondria] + dADP [cytosol] => ATP [cytosol] + dADP [mitochondria]. MAR06332, encoded by SLC25A19. PMID 14598172. MetaNetX MNXR97631. Closed in the default model.
- dADP [mitochondria] + dCDP [cytosol] => dADP [cytosol] + dCDP [mitochondria]. MAR07804, encoded by SLC25A19. MetaNetX MNXR97628. Closed in the default model.
- ADP [mitochondria] + dADP [cytosol] => ADP [cytosol] + dADP [mitochondria]. MAR06335, encoded by SLC25A19. PMID 14598172. MetaNetX MNXR97630. Closed in the default model.
- dADP [mitochondria] + dGDP [cytosol] => dADP [cytosol] + dGDP [mitochondria]. MAR07806, encoded by SLC25A19. MetaNetX MNXR97629. Closed in the default model.
- dADP [cytosol] + dUDP [mitochondria] <=> dADP [mitochondria] + dUDP [cytosol]. MAR07812, encoded by SLC25A19. MetaNetX MNXR97634.
- dADP [cytosol] + dTDP [mitochondria] <=> dADP [mitochondria] + dTDP [cytosol]. MAR07820, encoded by SLC25A19. MetaNetX MNXR97642.
- dADP [mitochondria] + dUTP [cytosol] => dADP [cytosol] + dUTP [mitochondria]. MAR07831, encoded by SLC25A19. MetaNetX MNXR97653. Closed in the default model.
- dADP [mitochondria] + dTTP [cytosol] => dADP [cytosol] + dTTP [mitochondria]. MAR07838, encoded by SLC25A19. MetaNetX MNXR97662. Closed in the default model.
- dADP [mitochondria] + dCTP [cytosol] => dADP [cytosol] + dCTP [mitochondria]. MAR07844, encoded by SLC25A19. MetaNetX MNXR97667. Closed in the default model.
- dADP [mitochondria] + dGTP [cytosol] => dADP [cytosol] + dGTP [mitochondria]. MAR07847, encoded by SLC25A19. MetaNetX MNXR97672. Closed in the default model.
- dADP [mitochondria] + dATP [cytosol] => dADP [cytosol] + dATP [mitochondria]. MAR07854, encoded by SLC25A19. MetaNetX MNXR97175. Closed in the default model.
- dTDP [cytosol] + dUDP [mitochondria] => dTDP [mitochondria] + dUDP [cytosol]. MAR07808, encoded by SLC25A19. MetaNetX MNXR97632. Closed in the default model.
- dGDP [cytosol] + dTDP [mitochondria] => dGDP [mitochondria] + dTDP [cytosol]. MAR07818, encoded by SLC25A19. MetaNetX MNXR97641. Closed in the default model.
- dGDP [mitochondria] + dUTP [cytosol] => dGDP [cytosol] + dUTP [mitochondria]. MAR07829, encoded by SLC25A19. MetaNetX MNXR97651. Closed in the default model.
- ATP [mitochondria] + dGDP [cytosol] => ATP [cytosol] + dGDP [mitochondria]. MAR06333, encoded by SLC25A19. PMID 14598172. MetaNetX MNXR97648. Closed in the default model.
- dGDP [mitochondria] + dTTP [cytosol] => dGDP [cytosol] + dTTP [mitochondria]. MAR07837, encoded by SLC25A19. MetaNetX MNXR97661. Closed in the default model.
- ADP [mitochondria] + dGDP [cytosol] => ADP [cytosol] + dGDP [mitochondria]. MAR06336, encoded by SLC25A19. PMID 14598172. MetaNetX MNXR106294. Closed in the default model.
- dCTP [cytosol] + dGDP [mitochondria] => dCTP [mitochondria] + dGDP [cytosol]. MAR07843, encoded by SLC25A19. MetaNetX MNXR97666. Closed in the default model.
- dGDP [cytosol] + dUDP [mitochondria] => dGDP [mitochondria] + dUDP [cytosol]. MAR07810, encoded by SLC25A19. MetaNetX MNXR97633. Closed in the default model.
- dGDP [mitochondria] + dGTP [cytosol] => dGDP [cytosol] + dGTP [mitochondria]. MAR07851, encoded by SLC25A19. MetaNetX MNXR97327. Closed in the default model.
- dCDP [mitochondria] + dGDP [cytosol] => dCDP [cytosol] + dGDP [mitochondria]. MAR07824, encoded by SLC25A19. MetaNetX MNXR97644. Closed in the default model.
- dCDP [cytosol] + dUDP [mitochondria] => dCDP [mitochondria] + dUDP [cytosol]. MAR07814, encoded by SLC25A19. MetaNetX MNXR97635. Closed in the default model.
- dATP [cytosol] + dCDP [mitochondria] => dATP [mitochondria] + dCDP [cytosol]. MAR07830, encoded by SLC25A19. MetaNetX MNXR97652. Closed in the default model.
- dCDP [cytosol] + dTDP [mitochondria] => dCDP [mitochondria] + dTDP [cytosol]. MAR07822, encoded by SLC25A19. MetaNetX MNXR97643. Closed in the default model.
- dCDP [mitochondria] + dUTP [cytosol] => dCDP [cytosol] + dUTP [mitochondria]. MAR07832, encoded by SLC25A19. MetaNetX MNXR97654. Closed in the default model.
- ADP [mitochondria] + dCDP [cytosol] => ADP [cytosol] + dCDP [mitochondria]. MAR07825, encoded by SLC25A19. MetaNetX MNXR97646. Closed in the default model.
- dCDP [mitochondria] + dTTP [cytosol] => dCDP [cytosol] + dTTP [mitochondria]. MAR07840, encoded by SLC25A19. MetaNetX MNXR97664. Closed in the default model.
- ATP [mitochondria] + dCDP [cytosol] => ATP [cytosol] + dCDP [mitochondria]. MAR07826, encoded by SLC25A19. MetaNetX MNXR97647. Closed in the default model.
- dCDP [mitochondria] + dCTP [cytosol] => dCDP [cytosol] + dCTP [mitochondria]. MAR07841, encoded by SLC25A19. MetaNetX MNXR97204. Closed in the default model.
- dCDP [mitochondria] + dGTP [cytosol] => dCDP [cytosol] + dGTP [mitochondria]. MAR07852, encoded by SLC25A19. MetaNetX MNXR97676. Closed in the default model.
- ATP [mitochondria] + dTDP [cytosol] => ATP [cytosol] + dTDP [mitochondria]. MAR07815, encoded by SLC25A19. MetaNetX MNXR97639. Closed in the default model.
- dTDP [mitochondria] + dUTP [cytosol] => dTDP [cytosol] + dUTP [mitochondria]. MAR07827, encoded by SLC25A19. MetaNetX MNXR97649. Closed in the default model.
- ADP [mitochondria] + dTDP [cytosol] => ADP [cytosol] + dTDP [mitochondria]. MAR07816, encoded by SLC25A19. MetaNetX MNXR97640. Closed in the default model.
- dTDP [mitochondria] + dTTP [cytosol] => dTDP [cytosol] + dTTP [mitochondria]. MAR07836, encoded by SLC25A19. MetaNetX MNXR97660. Closed in the default model.
- dTDP [cytosol] => dTDP [nucleus]. MAR07856, no gene assigned. MetaNetX MNXR97803. Closed in the default model.
- dATP [cytosol] + dTDP [mitochondria] => dATP [mitochondria] + dTDP [cytosol]. MAR07848, encoded by SLC25A19. MetaNetX MNXR97673. Closed in the default model.
- dGTP [cytosol] + dTDP [mitochondria] => dGTP [mitochondria] + dTDP [cytosol]. MAR07850, encoded by SLC25A19. MetaNetX MNXR97675.
- ATP [mitochondria] + dUDP [cytosol] => ATP [cytosol] + dUDP [mitochondria]. MAR06334, encoded by SLC25A19. PMID 14598172. MetaNetX MNXR97637.
- dUDP [mitochondria] + dUTP [cytosol] => dUDP [cytosol] + dUTP [mitochondria]. MAR07828, encoded by SLC25A19. MetaNetX MNXR97650. Closed in the default model.
- ADP [mitochondria] + dUDP [cytosol] => ADP [cytosol] + dUDP [mitochondria]. MAR06337, encoded by SLC25A19. PMID 14598172. MetaNetX MNXR97636. Closed in the default model.
- dTTP [cytosol] + dUDP [mitochondria] => dTTP [mitochondria] + dUDP [cytosol]. MAR07835, encoded by SLC25A19. MetaNetX MNXR97659. Closed in the default model.
- dUDP [cytosol] => dUDP [nucleus]. MAR07858, no gene assigned. MetaNetX MNXR97812. Closed in the default model.
- dATP [cytosol] + dUDP [mitochondria] => dATP [mitochondria] + dUDP [cytosol]. MAR07839, encoded by SLC25A19. MetaNetX MNXR97663. Closed in the default model.
- dCTP [cytosol] + dUDP [mitochondria] => dCTP [mitochondria] + dUDP [cytosol]. MAR07842, encoded by SLC25A19. MetaNetX MNXR97665. Closed in the default model.
- dGTP [cytosol] + dUDP [mitochondria] => dGTP [mitochondria] + dUDP [cytosol]. MAR07849, encoded by SLC25A19. MetaNetX MNXR97674. Closed in the default model.
- dATP [cytosol] + dGDP [mitochondria] => dATP [mitochondria] + dGDP [cytosol]. MAR07853, encoded by SLC25A19. MetaNetX MNXR97677. Closed in the default model.
- D-ornithine [cytosol] <=> D-ornithine [peroxisome]. MAR09179, no gene assigned.
- D-ornithine [peroxisome] + H+ [cytosol] => D-ornithine [cytosol] + H+ [peroxisome]. Transport of Ornithine, Peroxisomal, no gene assigned. PMID 12807890. Closed in the default model.
- D-ornithine [cytosol] + H+ [extracellular] => D-ornithine [extracellular] + H+ [cytosol]. Transport of Ornithine, Extracellular Space, no gene assigned. PMID 12807890. Closed in the default model.
- N-acetylneuraminate [cytosol] <=> N-acetylneuraminate [nucleus]. MAR05424, no gene assigned. Rhea 28994, 28991; MetaNetX MNXR95292.
- PI pool [cytosol] <=> PI pool [nucleus]. MAR08828, no gene assigned. MetaNetX MNXR102336.
- GMP [cytosol] => GMP [nucleus]. MAR08894, no gene assigned. MetaNetX MNXR100386. Closed in the default model.
- H+ [cytosol] + N-acetylneuraminate [cytosol] <=> H+ [lysosome] + N-acetylneuraminate [lysosome]. MAR07196, encoded by SLC17A5. Rhea 28990, 28987; MetaNetX MNXR95291.
- GMP [cytosol] => GMP [lysosome]. MAR07727, no gene assigned. Closed in the default model.
- GMP [cytosol] <=> GMP [Golgi apparatus]. MAR07331, no gene assigned. MetaNetX MNXR100386.
- GDP-L-fucose [cytosol] + GMP [Golgi apparatus] <=> GDP-L-fucose [Golgi apparatus] + GMP [cytosol]. MAR07733, encoded by SLC35C1. MetaNetX MNXR100089.
- cholesterol-ester pool [cytosol] => cholesterol-ester pool [endoplasmic reticulum]. MAR00020, no gene assigned. Closed in the default model.
- PS-LD pool [cytosol] => PS-LD pool [endoplasmic reticulum]. MAR00466, no gene assigned. MetaNetX MNXR103316. Closed in the default model.
- PI pool [cytosol] => PI pool [endoplasmic reticulum]. MAR00467, no gene assigned. Closed in the default model.
- 7alpha-hydroxycholest-4-en-3-one [cytosol] <=> 7alpha-hydroxycholest-4-en-3-one [endoplasmic reticulum]. MAR01672, no gene assigned. PMID 12543708. MetaNetX MNXR105234.
- 7alpha-hydroxycholest-4-en-3-one [endoplasmic reticulum] + ATP [endoplasmic reticulum] + H2O [endoplasmic reticulum] => 7alpha-hydroxycholest-4-en-3-one [cytosol] + ADP [endoplasmic reticulum] + H+ [endoplasmic reticulum] + Pi [endoplasmic reticulum]. Active Transport, no gene assigned. PMID 12543708. MetaNetX MNXR105427. Closed in the default model.
- 7alpha-hydroxycholest-4-en-3-one [cytosol] + ATP [cytosol] + H2O [cytosol] => ADP [cytosol] + H+ [cytosol] + Pi [cytosol] + 7alpha-hydroxycholest-4-en-3-one [extracellular]. Transport of 7Alpha-Hydroxycholest-4-En-3-One, Active Transport, encoded by ABCB11 or ABCC3 or ABCC11. PMID 19498215. Closed in the default model.
- 7alpha-hydroxycholest-4-en-3-one [cytosol] + Na+ [cytosol] <=> Na+ [extracellular] + 7alpha-hydroxycholest-4-en-3-one [extracellular]. Transport of 7Alpha-Hydroxycholest-4-En-3-One, Sodium Symport, encoded by SLC10A1. PMID 19498215.
- apoB100 [cytosol] => apoB100 [endoplasmic reticulum]. MAR05203, no gene assigned. PMID 12006608. Closed in the default model.
- apoE [cytosol] => apoE [endoplasmic reticulum]. MAR05211, no gene assigned. PMID 12006608. Closed in the default model.
- etiocholanolone [cytosol] <=> etiocholanolone [endoplasmic reticulum]. MAR09177, no gene assigned.
- ATP [cytosol] + etiocholanolone [endoplasmic reticulum] + H2O [cytosol] => ADP [cytosol] + etiocholanolone [cytosol] + H+ [cytosol] + Pi [cytosol]. Transport of 3Alpha-Hydroxy-5Beta-Androstan-17-One, Endoplasmatic Reticulum, no gene assigned. PMID 15290871. Closed in the default model.
- ATP [cytosol] + etiocholanolone [cytosol] + H2O [cytosol] => ADP [cytosol] + etiocholanolone [extracellular] + H+ [cytosol] + Pi [cytosol]. Transport of 3Alpha-Hydroxy-5Beta-Androstan-17-One, Extracellular, encoded by ABCB1. PMID 15290871. Closed in the default model.
- Pristanoyl Coenzyme A [peroxisome] <=> Pristanoyl Coenzyme A [cytosol]. Transport of Pristanoyl Coenzyme A, Peroxisomal, no gene assigned. MetaNetX MNXR103184.
- ATP [cytosol] + H2O [cytosol] + Pristanoyl Coenzyme A [cytosol] => ADP [cytosol] + H+ [cytosol] + Pi [cytosol] + Pristanoyl Coenzyme A [peroxisome]. Transport of Pristanoylcoa from Cytosol to Peroxisomes., encoded by ABCD3. PMID 11356164. MetaNetX MNXR103183. Closed in the default model.
- ATP [cytosol] + H2O [cytosol] + PS-LD pool [extracellular] => ADP [cytosol] + H+ [cytosol] + Pi [cytosol] + PS-LD pool [cytosol]. Phosphatidylserine Flippase, encoded by ATP8A1 or ATP10A. PMID 10198212, 10856717, 11353404. MetaNetX MNXR103247. Closed in the default model.
- ATP [cytosol] + H2O [cytosol] + PS-LD pool [cytosol] => ADP [cytosol] + H+ [cytosol] + Pi [cytosol] + PS-LD pool [mitochondria]. Phosphatidylserine Flippase, encoded by ATP8A1 or ATP10A. PMID 10198212, 10856717, 11353404. MetaNetX MNXR103249.
- PS-LD pool [extracellular] <=> PS-LD pool [cytosol]. Transport of Phosphatidylserine (EC 2.7.8.8), no gene assigned. MetaNetX MNXR103316.
- ATP [cytosol] + H2O [cytosol] + PS-LD pool [cytosol] => ADP [cytosol] + H+ [cytosol] + Pi [cytosol] + PS-LD pool [extracellular]. Phosphatidylserine Transport by ABCa1, encoded by ABCA1.
- cholesterol-ester pool [extracellular] <=> cholesterol-ester pool [cytosol]. Cholesterol Ester Transporter, no gene assigned. PMID 12840657. MetaNetX MNXR105236.
- cholesterol-ester pool [cytosol] => cholesterol-ester pool [extracellular]. Transport of Cholesterol Ester, no gene assigned. Closed in the default model.
- HCO3- [cytosol] => HCO3- [mitochondria]. Free Diffusion, no gene assigned. PMID 911815. Rhea 28698, 28695; MetaNetX MNXR100484. Closed in the default model.
- cobamide-coenzyme [cytosol] => cobamide-coenzyme [extracellular]. Release of B12 by SIMPle Diffusion, no gene assigned. MetaNetX MNXR96480. Closed in the default model.
- cobamide-coenzyme [extracellular] => cobamide-coenzyme [cytosol]. Transport of Adenosylcobalamin into the Intestine, encoded by CUBN and CBLIF and AMN. PMID 19832808. Closed in the default model.
- H+ [extracellular] + Glycylproline [extracellular] => H+ [cytosol] + Glycylproline [cytosol]. Transport of Glycylproline by the Apical Pept1 Amino Acid Transporters, encoded by SLC15A1. PMID 7858848, 14965252, 14977407, 10330047. MetaNetX MNXR100359. Closed in the default model.
- Glycylproline [cytosol] <=> Glycylproline [extracellular]. Transport of Glycylproline, no gene assigned. PMID 24870542.
- H+ [extracellular] + Leucylleucine [extracellular] => H+ [cytosol] + Leucylleucine [cytosol]. Transport of Leucylleucine by the Apical Pept1 Amino Acid Transporters, encoded by SLC15A1. PMID 7858848, 14965252, 14977407, 10330047. MetaNetX MNXR101051. Closed in the default model.
- Leucylleucine [cytosol] <=> Leucylleucine [extracellular]. Transport of Leucylleucine, Reversible, no gene assigned. PMID 24870542.
- H+ [extracellular] + L-Prolinylglycine [extracellular] => H+ [cytosol] + L-Prolinylglycine [cytosol]. Transport of Prolylglycine by the Apical Pept1 Amino Acid Transporters, encoded by SLC15A1. PMID 7858848, 14965252, 14977407, 10330047. MetaNetX MNXR103189. Closed in the default model.
- L-Prolinylglycine [cytosol] <=> L-Prolinylglycine [extracellular]. Transport of Prolylglycine, no gene assigned. PMID 24870542.
- ATP [cytosol] + H2O [cytosol] + retinal [extracellular] => ADP [cytosol] + H+ [cytosol] + Pi [cytosol] + retinal [cytosol]. Vitamin Transport by ABCa4, encoded by ABCA4. Closed in the default model.
- retinal [cytosol] <=> retinal [extracellular]. Transport of Retinal, no gene assigned. PMID 24870542.
- Na+ [cytosol] + O-propanoylcarnitine [cytosol] => Na+ [extracellular] + O-propanoylcarnitine [extracellular]. Transport of O-Propanoylcarnitine, encoded by SLC22A5.
- O-propanoylcarnitine [extracellular] => O-propanoylcarnitine [cytosol]. Transport of O-Propanoylcarnitine, no gene assigned. Closed in the default model.
- O-propanoylcarnitine [cytosol] => O-propanoylcarnitine [extracellular]. Transport of O-Propanoylcarnitine, Sodium Symport, no gene assigned. Closed in the default model.
- (6Z,9Z)-octadecadienoylcarnitine [cytosol] + Na+ [cytosol] => Na+ [extracellular] + (6Z,9Z)-octadecadienoylcarnitine [extracellular]. Transport of 6Z,9Z-Octadecadienoylcarnitine, encoded by SLC22A5. Closed in the default model.
- (6Z,9Z)-octadecadienoylcarnitine [extracellular] <=> (6Z,9Z)-octadecadienoylcarnitine [cytosol]. Transport of 6Z,9Z-Octadecadienoylcarnitine, no gene assigned.
- Na+ [cytosol] + octadecenoylcarnitine(5) [cytosol] => Na+ [extracellular] + octadecenoylcarnitine(5) [extracellular]. Transport of L-Oleoylcarnitine, encoded by SLC22A5. Closed in the default model.
- octadecenoylcarnitine(5) [extracellular] <=> octadecenoylcarnitine(5) [cytosol]. Transport of L-Oleoylcarnitine, no gene assigned.
- Na+ [cytosol] + stearoylcarnitine [cytosol] => Na+ [extracellular] + stearoylcarnitine [extracellular]. Transport of O-Octadecanoyl-R-Carnitine, encoded by SLC22A5. Closed in the default model.
- stearoylcarnitine [extracellular] <=> stearoylcarnitine [cytosol]. Transport of O-Octadecanoyl-R-Carnitine, no gene assigned.
- Na+ [cytosol] + palmitoleoyl-carnitine [cytosol] => Na+ [extracellular] + palmitoleoyl-carnitine [extracellular]. Transport of Palmitoleoyl-Carnitine, encoded by SLC22A5. Closed in the default model.
- palmitoleoyl-carnitine [extracellular] => palmitoleoyl-carnitine [cytosol]. Transport of Palmitoleoyl-Carnitine, no gene assigned. Closed in the default model.
- (9E)-octadecenoylcarnitine [cytosol] + Na+ [cytosol] => Na+ [extracellular] + (9E)-octadecenoylcarnitine [extracellular]. Transport of Elaidic Carnitine, Sodium Symport (EC 3.1.1.4), no gene assigned. Closed in the default model.
- (9E)-octadecenoylcarnitine [extracellular] => (9E)-octadecenoylcarnitine [cytosol]. Transport of Elaidic Carnitine, no gene assigned. Closed in the default model.
- (9E)-octadecenoylcarnitine [cytosol] => (9E)-octadecenoylcarnitine [extracellular]. Transport of Elaidic Carnitine by Diffusion, no gene assigned. Closed in the default model.
- Na+ [cytosol] + tetradecenoylcarnitine(5) [cytosol] <=> Na+ [extracellular] + tetradecenoylcarnitine(5) [extracellular]. Transport of Tetradecanoyl Carnitine, Sodium Symport (EC 3.1.1.4), no gene assigned.
- tetradecenoylcarnitine(5) [extracellular] => tetradecenoylcarnitine(5) [cytosol]. Transport of Tetradecanoyl Carnitine, no gene assigned. Closed in the default model.
- 12(S)-HPETE [cytosol] + ATP [cytosol] + H2O [cytosol] => 12(S)-HPETE [extracellular] + ADP [cytosol] + H+ [cytosol] + Pi [cytosol]. Transport of 12-Hydroperoxyeicosa-5, 8, 10, 14-Tetraenoate, by FATP (EC 3.1.1.4), no gene assigned. PMID 9831619, 5555776, 23104810. Closed in the default model.
- 12(S)-HPETE [extracellular] => 12(S)-HPETE [cytosol]. Transport of 12-Hydroperoxyeicosa-5, 8, 10, 14-Tetraenoate, by Diffusion, no gene assigned. PMID 17494091, 17164132, 8593700. Closed in the default model.
- 15(S)-HPETE [cytosol] + ATP [cytosol] + H2O [cytosol] => ADP [cytosol] + H+ [cytosol] + Pi [cytosol] + 15(S)-HPETE [extracellular]. Transport of 15(S)-HPETE, Active Transport (EC 3.1.1.4), no gene assigned. PMID 23104810.
- 15(S)-HPETE [extracellular] => 15(S)-HPETE [cytosol]. Transport of 15(S)-HPETE, Diffusion, no gene assigned. PMID 17494091, 17164132, 8593700. Closed in the default model.
- 5-aminolevulinate [cytosol] + 2 H+ [cytosol] <=> 2 H+ [extracellular] + 5-aminolevulinate [extracellular]. Transport of 5-Amino-4-Oxopentanoate, Proton Symport (EC 3.1.1.4), no gene assigned. PMID 11752223.
- H+ [extracellular] + 5-aminolevulinate [extracellular] => 5-aminolevulinate [cytosol] + H+ [cytosol]. 5-Aminolevulinate Transport in via Proton Symport, no gene assigned. PMID 21749716. MetaNetX MNXR95061. Closed in the default model.
- 11,12-EET [cytosol] + ATP [cytosol] + H2O [cytosol] => ADP [cytosol] + H+ [cytosol] + Pi [cytosol] + 11,12-EET [extracellular]. Transport of 11, 12-EET, FATP, no gene assigned. PMID 23104810.
- 11,12-EET [extracellular] => 11,12-EET [cytosol]. Transport of 11, 12-EET, Diffusion, no gene assigned. PMID 17494091, 17164132, 8593700. Closed in the default model.
- 14,15-EET [cytosol] + ATP [cytosol] + H2O [cytosol] => ADP [cytosol] + H+ [cytosol] + Pi [cytosol] + 14,15-EET [extracellular]. Transport of 14, 15-EET, Active Transport, no gene assigned. PMID 9831619, 5555776, 23104810.
- 14,15-EET [extracellular] => 14,15-EET [cytosol]. Transport of 14, 15-EET, Diffusion, no gene assigned. PMID 17494091, 17164132, 8593700. Closed in the default model.
- 12(S)-HHT [cytosol] + ATP [cytosol] + H2O [cytosol] => ADP [cytosol] + H+ [cytosol] + Pi [cytosol] + 12(S)-HHT [extracellular]. Transport of 12S-HHT, FATP, no gene assigned. PMID 24653705, 9831619, 5555776, 23104810.
- 12(S)-HHT [extracellular] => 12(S)-HHT [cytosol]. Transport of 12S-HHT by Diffusion, no gene assigned. PMID 17494091, 17164132, 8593700. Closed in the default model.
- 15(S)-HETrE [cytosol] + ATP [cytosol] + H2O [cytosol] => ADP [cytosol] + H+ [cytosol] + Pi [cytosol] + 15(S)-HETrE [extracellular]. Transport of 15-Hydroxy- (8Z, 11Z, 13E)-Eicosatrienoate, Active Transport, no gene assigned. PMID 24653705, 9831619, 5555776, 23104810.
- ATP [cytosol] + H2O [cytosol] + 15(S)-HETrE [extracellular] => 15(S)-HETrE [cytosol] + ADP [cytosol] + H+ [cytosol] + Pi [cytosol]. Transport of 15-Hydroxy- (8Z, 11Z, 13E)-Eicosatrienoate, Active, encoded by SLC27A5 or SLC27A6 or SLC27A1 or SLC27A2 or SLC27A3 or SLC27A4. PMID 16868315, 17901542, 16357361, 17495600. Closed in the default model.
- 15(S)-HEPE [cytosol] + ATP [cytosol] + H2O [cytosol] => ADP [cytosol] + H+ [cytosol] + Pi [cytosol] + 15(S)-HEPE [extracellular]. Transport of 15(S)-HEPE, Active Transport, no gene assigned. PMID 24653705, 9831619, 5555776, 23104810. Closed in the default model.
- 15(S)-HEPE [extracellular] => 15(S)-HEPE [cytosol]. Transport of 15(S)-HEPE, Diffusion, no gene assigned. PMID 17494091, 17164132, 8593700.
- 14,15-DiHETE [cytosol] + ATP [cytosol] + H2O [cytosol] => ADP [cytosol] + H+ [cytosol] + Pi [cytosol] + 14,15-DiHETE [extracellular]. Transport of 14, 15-DIHETE, Active Transport, no gene assigned. PMID 24653705, 9831619, 5555776, 23104810.
- 14,15-DiHETE [extracellular] => 14,15-DiHETE [cytosol]. Transport of 14, 15-DIHETE, Diffusion, no gene assigned. PMID 17494091, 17164132, 8593700. Closed in the default model.
- chloride [extracellular] + malonate [cytosol] => chloride [cytosol] + malonate [extracellular]. Malonate Transport, Antiport with Chloride, no gene assigned. PMID 3627105. Closed in the default model.
- chloride [extracellular] + 2 Na+ [extracellular] + L-cysteate [extracellular] => chloride [cytosol] + L-cysteate [cytosol] + 2 Na+ [cytosol]. Transport of L-Cysteate, Taurine Transport System, no gene assigned. PMID 4716833. Closed in the default model.